AGORA2 Staphylococcus aureus subsp aureus 21262: Fatty acid synthesis
Organism: Staphylococcus aureus subsp aureus 21262
124 reactions and 11 genes.

1. 2-methylpropionyl-ACPmalonyl-[acyl-carrier-protein] C-acyltransferase (decarboxylating), EC 2.3.1.41
   2-methylpropionyl-ACP,isobutyryl-ACP + H+ + Malonyl-[acyl-carrier protein] → 4-methyl-3-oxo-pentanoyl-ACP + acyl carrier protein + CO2  (cytosol)
   Genes: SA21262_RS08580 and SA21262_RS08575
   MetaNetX MNXR47568

2. 4-methyl-3-oxo-pentanoyl-ACPNADP+ oxidoreductase, EC 1.1.1.100
   4-methyl-3-oxo-pentanoyl-ACP + H+ + NADPH ⇌ 4-methyl-3-hydroxy-pentanoyl-ACP + NADP+  (cytosol)
   Genes: SA21262_RS04925
   MetaNetX MNXR27684

3. 3-methylbutanoyl-ACPmalonyl-[acyl-carrier-protein] C-acyltransferase (decarboxylating), EC 2.3.1.41
   3-methylbutanoyl-ACP,isovaleryl-ACP + H+ + Malonyl-[acyl-carrier protein] → 5-methyl-3-oxo-hexanoyl-ACP + acyl carrier protein + CO2  (cytosol)
   Genes: SA21262_RS08580 and SA21262_RS08575
   MetaNetX MNXR47561

4. 5-methyl-3-oxo-hexanoyl-ACPNADP+ oxidoreductase, EC 1.1.1.100
   5-methyl-3-oxo-hexanoyl-ACP + H+ + NADPH ⇌ 5-methyl-3-hydroxy-hexanoyl-ACP + NADP+  (cytosol)
   Genes: SA21262_RS04925
   MetaNetX MNXR27659

5. 5-methyl-3-hydroxy-hexanoyl-ACP hydro-lyase, EC 4.2.1.59
   5-methyl-3-hydroxy-hexanoyl-ACP → 5-methyl-trans-hex-2-enoyl-ACP + H2O  (cytosol)
   MetaNetX MNXR27660

6. 5-methyl-trans-hex-2-enoyl-ACPNAD+ oxidoreductase (A-specific), EC 1.3.1.9
   5-methyl-trans-hex-2-enoyl-ACP + H+ + NADH → 5-methyl-hexanoyl-ACP + NAD+  (cytosol)
   Genes: SA21262_RS12890
   MetaNetX MNXR27713

7. 5-methyl-hexanoyl-ACPmalonyl-[acyl-carrier-protein] C-acyltransferase (decarboxylating), EC 2.3.1.41
   5-methyl-hexanoyl-ACP + H+ + Malonyl-[acyl-carrier protein] → 7-methyl-3-oxo-octanoyl-ACP + acyl carrier protein + CO2  (cytosol)
   Genes: SA21262_RS08575 and SA21262_RS08580
   MetaNetX MNXR47562

8. 7-methyl-3-oxo-octanoyl-ACPNADP+ oxidoreductase, EC 1.1.1.100
   7-methyl-3-oxo-octanoyl-ACP + H+ + NADPH ⇌ 7-methyl-3-hydroxy-octanoyl-ACP + NADP+  (cytosol)
   Genes: SA21262_RS04925
   MetaNetX MNXR27663

9. 7-methyl-3-hydroxy-octanoyl-ACP hydro-lyase, EC 4.2.1.59
   7-methyl-3-hydroxy-octanoyl-ACP → 7-methyl-trans-oct-2-enoyl-ACP + H2O  (cytosol)
   MetaNetX MNXR27664

10. 7-methyl-trans-oct-2-enoyl-ACPNAD+ oxidoreductase (A-specific), EC 1.3.1.9
   7-methyl-trans-oct-2-enoyl-ACP + H+ + NADH → 7-methyl-octanoyl-ACP + NAD+  (cytosol)
   Genes: SA21262_RS12890
   MetaNetX MNXR27714

11. 7-methyl-octanoyl-ACPmalonyl-[acyl-carrier-protein] C-acyltransferase (decarboxylating), EC 2.3.1.41
   7-methyl-octanoyl-ACP + H+ + Malonyl-[acyl-carrier protein] → 9-methyl-3-oxo-decanoyl-ACP + acyl carrier protein + CO2  (cytosol)
   Genes: SA21262_RS08580 and SA21262_RS08575
   MetaNetX MNXR47563

12. 9-methyl-3-oxo-decanoyl-ACPNADP+ oxidoreductase, EC 1.1.1.100
   9-methyl-3-oxo-decanoyl-ACP + H+ + NADPH ⇌ 9-methyl-3-hydroxy-decanoyl-ACP + NADP+  (cytosol)
   Genes: SA21262_RS04925
   MetaNetX MNXR27667

13. 9-methyl-3-hydroxy-decanoyl-ACP hydro-lyase, EC 4.2.1.59
   9-methyl-3-hydroxy-decanoyl-ACP → 9-methyl-trans-dec-2-enoyl-ACP + H2O  (cytosol)
   MetaNetX MNXR27668

14. 9-methyl-trans-dec-2-enoyl-ACPNAD+ oxidoreductase (A-specific), EC 1.3.1.9
   9-methyl-trans-dec-2-enoyl-ACP + H+ + NADH → 9-methyl-decanoyl-ACP + NAD+  (cytosol)
   Genes: SA21262_RS12890
   MetaNetX MNXR27715

15. 9-methyl-decanoyl-ACPmalonyl-[acyl-carrier-protein] C-acyltransferase (decarboxylating), EC 2.3.1.41
   9-methyl-decanoyl-ACP + H+ + Malonyl-[acyl-carrier protein] → 11-methyl-3-oxo-dodecanoyl-ACP + acyl carrier protein + CO2  (cytosol)
   Genes: SA21262_RS08575 and SA21262_RS08580
   MetaNetX MNXR47564

16. 11-methyl-3-oxo-dodecanoyl-ACPNADP+ oxidoreductase, EC 1.1.1.100
   11-methyl-3-oxo-dodecanoyl-ACP + H+ + NADPH ⇌ 11-methyl-3-hydroxy-dodecanoyl-ACP + NADP+  (cytosol)
   Genes: SA21262_RS04925
   MetaNetX MNXR27671

17. 11-methyl-3-hydroxy-dodecanoyl-ACP hydro-lyase, EC 4.2.1.59
   11-methyl-3-hydroxy-dodecanoyl-ACP → 11-methyl-trans-dodec-2-enoyl-ACP + H2O  (cytosol)
   MetaNetX MNXR27672

18. 11-methyl-trans-dodec-2-enoyl-ACPNAD+ oxidoreductase (A-specific), EC 1.3.1.9
   11-methyl-trans-dodec-2-enoyl-ACP + H+ + NADH → 11-methyl-dodecanoyl-ACP + NAD+  (cytosol)
   Genes: SA21262_RS12890
   MetaNetX MNXR27716

19. 11-methyl-dodecanoyl-ACPmalonyl-[acyl-carrier-protein] C-acyltransferase (decarboxylating), EC 2.3.1.41
   11-methyl-dodecanoyl-ACP + H+ + Malonyl-[acyl-carrier protein] → 13-methyl-3-oxo-tetra-decanoyl-ACP + acyl carrier protein + CO2  (cytosol)
   Genes: SA21262_RS08580 and SA21262_RS08575
   MetaNetX MNXR47565

20. 13-methyl-3-oxo-tetra-decanoyl-ACPNADP+ oxidoreductase, EC 1.1.1.100
   13-methyl-3-oxo-tetra-decanoyl-ACP + H+ + NADPH ⇌ 13-methyl-3-hydroxy-tetra-decanoyl-ACP + NADP+  (cytosol)
   Genes: SA21262_RS04925
   MetaNetX MNXR27675

21. 13-methyl-3-hydroxy-tetra-decanoyl-ACP hydro-lyase, EC 4.2.1.59
   13-methyl-3-hydroxy-tetra-decanoyl-ACP → 13-methyl-trans-tetra-dec-2-enoyl-ACP + H2O  (cytosol)
   MetaNetX MNXR27676

22. 13-methyl-trans-tetra-dec-2-enoyl-ACPNAD+ oxidoreductase (A-specific), EC 1.3.1.9
   13-methyl-trans-tetra-dec-2-enoyl-ACP + H+ + NADH → 13-methyl-tetra-decanoyl-ACP + NAD+  (cytosol)
   Genes: SA21262_RS12890
   MetaNetX MNXR27717

23. 13-methyl-tetra-decanoyl-ACPmalonyl-[acyl-carrier-protein] C-acyltransferase (decarboxylating), EC 2.3.1.41
   13-methyl-tetra-decanoyl-ACP + H+ + Malonyl-[acyl-carrier protein] → 15-methyl-3-oxo-hexa-decanoyl-ACP + acyl carrier protein + CO2  (cytosol)
   Genes: SA21262_RS08580 and SA21262_RS08575
   MetaNetX MNXR47566

24. 15-methyl-3-oxo-hexa-decanoyl-ACPNADP+ oxidoreductase, EC 1.1.1.100
   15-methyl-3-oxo-hexa-decanoyl-ACP + H+ + NADPH ⇌ 15-methyl-3-hydroxy-hexa-decanoyl-ACP + NADP+  (cytosol)
   Genes: SA21262_RS04925
   MetaNetX MNXR27679

25. 15-methyl-3-hydroxy-hexa-decanoyl-ACP hydro-lyase, EC 4.2.1.59
   15-methyl-3-hydroxy-hexa-decanoyl-ACP → 15-methyl-trans-hexa-dec-2-enoyl-ACP + H2O  (cytosol)
   MetaNetX MNXR27680

26. 15-methyl-trans-hexa-dec-2-enoyl-ACPNAD+ oxidoreductase (A-specific), EC 1.3.1.9
   15-methyl-trans-hexa-dec-2-enoyl-ACP + H+ + NADH → 15-methyl-hexa-decanoyl-ACP + NAD+  (cytosol)
   Genes: SA21262_RS12890
   MetaNetX MNXR27718

27. 4-methyl-3-oxo-hexanoyl-ACPmalonyl-[acyl-carrier-protein] C-acyltransferase (decarboxylating), EC 2.3.1.41
   2-methylbutanoyl-ACP,2-methylbutyryl-ACP + H+ + Malonyl-[acyl-carrier protein] → 4-methyl-3-oxo-hexanoyl-ACP + acyl carrier protein + CO2  (cytosol)
   Genes: SA21262_RS08575 and SA21262_RS08580
   MetaNetX MNXR47554

28. 4-methyl-3-oxo-hexanoyl-ACPNADP+ oxidoreductase, EC 1.1.1.100
   4-methyl-3-oxo-hexanoyl-ACP + H+ + NADPH ⇌ 4-methyl-3-hydroxy-hexanoyl-ACP + NADP+  (cytosol)
   Genes: SA21262_RS04925
   MetaNetX MNXR27634

29. 4-methyl-3-hydroxy-hexanoyl-ACP hydro-lyase, EC 4.2.1.59
   4-methyl-3-hydroxy-hexanoyl-ACP → 4-methyl-trans-hex-2-enoyl-ACP + H2O  (cytosol)
   MetaNetX MNXR27635

30. 4-methyl-trans-hex-2-enoyl-ACPNAD+ oxidoreductase (A-specific), EC 1.3.1.9
   4-methyl-trans-hex-2-enoyl-ACP + H+ + NADH → 4-methyl-hexanoyl-ACP + NAD+  (cytosol)
   Genes: SA21262_RS12890
   MetaNetX MNXR27707

31. 4-methyl-hexanoyl-ACPmalonyl-[acyl-carrier-protein] C-acyltransferase (decarboxylating), EC 2.3.1.41
   4-methyl-hexanoyl-ACP + H+ + Malonyl-[acyl-carrier protein] → 6-methyl-3-oxo-octanoyl-ACP + acyl carrier protein + CO2  (cytosol)
   Genes: SA21262_RS08580 and SA21262_RS08575
   MetaNetX MNXR47555

32. 6-methyl-3-oxo-octanoyl-ACPNADP+ oxidoreductase, EC 1.1.1.100
   6-methyl-3-oxo-octanoyl-ACP + H+ + NADPH ⇌ 6-methyl-3-hydroxy-octanoyl-ACP + NADP+  (cytosol)
   Genes: SA21262_RS04925
   MetaNetX MNXR27638

33. 6-methyl-3-hydroxy-octanoyl-ACP hydro-lyase, EC 4.2.1.59
   6-methyl-3-hydroxy-octanoyl-ACP → 6-methyl-trans-oct-2-enoyl-ACP + H2O  (cytosol)
   MetaNetX MNXR27639

34. 6-methyl-trans-oct-2-enoyl-ACPNAD+ oxidoreductase (A-specific), EC 1.3.1.9
   6-methyl-trans-oct-2-enoyl-ACP + H+ + NADH → 6-methyl-octanoyl-ACP + NAD+  (cytosol)
   Genes: SA21262_RS12890
   MetaNetX MNXR27708

35. 6-methyl-octanoyl-ACPmalonyl-[acyl-carrier-protein] C-acyltransferase (decarboxylating), EC 2.3.1.41
   6-methyl-octanoyl-ACP + H+ + Malonyl-[acyl-carrier protein] → 8-methyl-3-oxo-decanoyl-ACP + acyl carrier protein + CO2  (cytosol)
   Genes: SA21262_RS08575 and SA21262_RS08580
   MetaNetX MNXR47556

36. 8-methyl-3-oxo-decanoyl-ACPNADP+ oxidoreductase, EC 1.1.1.100
   8-methyl-3-oxo-decanoyl-ACP + H+ + NADPH ⇌ 8-methyl-3-hydroxy-decanoyl-ACP + NADP+  (cytosol)
   Genes: SA21262_RS04925
   MetaNetX MNXR27642

37. 8-methyl-3-hydroxy-decanoyl-ACP hydro-lyase, EC 4.2.1.59
   8-methyl-3-hydroxy-decanoyl-ACP → 8-methyl-trans-dec-2-enoyl-ACP + H2O  (cytosol)
   MetaNetX MNXR27643

38. 8-methyl-trans-dec-2-enoyl-ACPNAD+ oxidoreductase (A-specific), EC 1.3.1.9
   8-methyl-trans-dec-2-enoyl-ACP + H+ + NADH → 8-methyl-decanoyl-ACP + NAD+  (cytosol)
   Genes: SA21262_RS12890
   MetaNetX MNXR27709

39. 8-methyl-decanoyl-ACPmalonyl-[acyl-carrier-protein] C-acyltransferase (decarboxylating), EC 2.3.1.41
   8-methyl-decanoyl-ACP + H+ + Malonyl-[acyl-carrier protein] → 10-methyl-3-oxo-dodecanoyl-ACP + acyl carrier protein + CO2  (cytosol)
   Genes: SA21262_RS08575 and SA21262_RS08580
   MetaNetX MNXR47557

40. 10-methyl-3-oxo-dodecanoyl-ACPNADP+ oxidoreductase, EC 1.1.1.100
   10-methyl-3-oxo-dodecanoyl-ACP + H+ + NADPH ⇌ 10-methyl-3-hydroxy-dodecanoyl-ACP + NADP+  (cytosol)
   Genes: SA21262_RS04925
   MetaNetX MNXR27646

41. 10-methyl-3-hydroxy-dodecanoyl-ACP hydro-lyase, EC 4.2.1.59
   10-methyl-3-hydroxy-dodecanoyl-ACP → 10-methyl-trans-dodec-2-enoyl-ACP + H2O  (cytosol)
   MetaNetX MNXR27647

42. 10-methyl-trans-dodec-2-enoyl-ACPNAD+ oxidoreductase (A-specific), EC 1.3.1.9
   10-methyl-trans-dodec-2-enoyl-ACP + H+ + NADH → 10-methyl-dodecanoyl-ACP + NAD+  (cytosol)
   Genes: SA21262_RS12890
   MetaNetX MNXR27710

43. 10-methyl-dodecanoyl-ACPmalonyl-[acyl-carrier-protein] C-acyltransferase (decarboxylating), EC 2.3.1.41
   10-methyl-dodecanoyl-ACP + H+ + Malonyl-[acyl-carrier protein] → 12-methyl-3-oxo-tetra-decanoyl-ACP + acyl carrier protein + CO2  (cytosol)
   Genes: SA21262_RS08575 and SA21262_RS08580
   MetaNetX MNXR47558

44. 12-methyl-3-oxo-tetra-decanoyl-ACPNADP+ oxidoreductase, EC 1.1.1.100
   12-methyl-3-oxo-tetra-decanoyl-ACP + H+ + NADPH ⇌ 12-methyl-3-hydroxy-tetra-decanoyl-ACP + NADP+  (cytosol)
   Genes: SA21262_RS04925
   MetaNetX MNXR27650

45. 12-methyl-3-hydroxy-tetra-decanoyl-ACP hydro-lyase, EC 4.2.1.59
   12-methyl-3-hydroxy-tetra-decanoyl-ACP → 12-methyl-trans-tetra-dec-2-enoyl-ACP + H2O  (cytosol)
   MetaNetX MNXR27651

46. 12-methyl-trans-tetra-dec-2-enoyl-ACPNAD+ oxidoreductase (A-specific), EC 1.3.1.9
   12-methyl-trans-tetra-dec-2-enoyl-ACP + H+ + NADH → 12-methyl-tetra-decanoyl-ACP + NAD+  (cytosol)
   Genes: SA21262_RS12890
   MetaNetX MNXR27711

47. 12-methyl-tetra-decanoyl-ACPmalonyl-[acyl-carrier-protein] C-acyltransferase (decarboxylating), EC 2.3.1.41
   12-methyl-tetra-decanoyl-ACP + H+ + Malonyl-[acyl-carrier protein] → 14-methyl-3-oxo-hexa-decanoyl-ACP + acyl carrier protein + CO2  (cytosol)
   Genes: SA21262_RS08575 and SA21262_RS08580
   MetaNetX MNXR47559

48. 14-methyl-3-oxo-hexa-decanoyl-ACPNADP+ oxidoreductase, EC 1.1.1.100
   14-methyl-3-oxo-hexa-decanoyl-ACP + H+ + NADPH ⇌ 14-methyl-3-hydroxy-hexa-decanoyl-ACP + NADP+  (cytosol)
   Genes: SA21262_RS04925
   MetaNetX MNXR27654

49. 14-methyl-3-hydroxy-hexa-decanoyl-ACP hydro-lyase, EC 4.2.1.59
   14-methyl-3-hydroxy-hexa-decanoyl-ACP → 14-methyl-trans-hexa-dec-2-enoyl-ACP + H2O  (cytosol)
   MetaNetX MNXR27655

50. 14-methyl-trans-hexa-dec-2-enoyl-ACPNAD+ oxidoreductase (A-specific), EC 1.3.1.9
   14-methyl-trans-hexa-dec-2-enoyl-ACP + H+ + NADH → 14-methyl-hexa-decanoyl-ACP + NAD+  (cytosol)
   Genes: SA21262_RS12890
   MetaNetX MNXR27712

51. acyl-CoA dehydrogenase (octanoyl-CoA), reversed, EC 1.3.8.7, 1.3.8.8
   H+ + NADH + trans-Oct-2-enoyl-CoA → NAD+ + Octanoyl-CoA (n-C8:0CoA)  (cytosol)
   Genes: SA21262_RS14835 or SA21262_RS15480
   MetaNetX MNXR415

52. acyl-CoA dehydrogenase (decanoyl-CoA), reversed, EC 1.3.8.7, 1.3.8.8
   trans-Dec-2-enoyl-CoA + H+ + NADH → Decanoyl-CoA (n-C10:0CoA) + NAD+  (cytosol)
   Genes: SA21262_RS15480 or SA21262_RS14835
   MetaNetX MNXR417

53. acyl-CoA dehydrogenase (dodecanoyl-CoA), reversed, EC 1.3.8.7, 1.3.8.8
   trans-Dodec-2-enoyl-CoA + H+ + NADH → Dodecanoyl-CoA (n-C12:0CoA) + NAD+  (cytosol)
   Genes: SA21262_RS15480 or SA21262_RS14835
   MetaNetX MNXR419

54. acyl-CoA dehydrogenase (tetradecanoyl-CoA), reversed, EC 1.3.8.7, 1.3.8.8
   H+ + NADH + trans-Tetradec-2-enoyl-CoA → NAD+ + Tetradecanoyl-CoA (n-C14:0CoA)  (cytosol)
   Genes: SA21262_RS15480 or SA21262_RS14835
   MetaNetX MNXR421

55. acyl-CoA dehydrogenase (hexadecanoyl-CoA), irreversible, EC 1.3.8.7, 1.3.8.8
   H+ + trans-Hexadec-2-enoyl-CoA + NADH → NAD+ + Palmitoyl-CoA (n-C16:0CoA)  (cytosol)
   Genes: SA21262_RS14835 or SA21262_RS15480
   MetaNetX MNXR423

56. 10-methyl-trans-undec-2-enoyl-ACPNAD+ oxidoreductase (A-specific), EC 1.3.1.9
   10-methyl-trans-undec-2-enoyl-ACP + H+ + NADH → 10-methyl-undecanoyl-ACP + NAD+  (cytosol)
   Genes: SA21262_RS12890
   MetaNetX MNXR27722

57. 10-methyl-undecanoyl-ACPmalonyl-[acyl-carrier-protein] C-acyltransferase (decarboxylating), EC 2.3.1.41
   10-methyl-undecanoyl-ACP + H+ + Malonyl-[acyl-carrier protein] → 12-methyl-3-oxo-tridecanoyl-ACP + acyl carrier protein + CO2  (cytosol)
   Genes: SA21262_RS08575 and SA21262_RS08580
   MetaNetX MNXR47572

58. 12-methyl-3-oxo-tridecanoyl-ACPNADP+ oxidoreductase, EC 1.1.1.100
   12-methyl-3-oxo-tridecanoyl-ACP + H+ + NADPH ⇌ 12-methyl-3-hydroxy-tridecanoyl-ACP + NADP+  (cytosol)
   Genes: SA21262_RS04925
   MetaNetX MNXR27700

59. 12-methyl-trans-tridec-2-enoyl-ACPNAD+ oxidoreductase (A-specific), EC 1.3.1.9
   12-methyl-trans-tridec-2-enoyl-ACP + H+ + NADH → 12-methyl-tridecanoyl-ACP + NAD+  (cytosol)
   Genes: SA21262_RS12890
   MetaNetX MNXR27723

60. 12-methyl-tridecanoyl-ACPmalonyl-[acyl-carrier-protein] C-acyltransferase (decarboxylating), EC 2.3.1.41
   12-methyl-tridecanoyl-ACP + H+ + Malonyl-[acyl-carrier protein] → 14-methyl-3-oxo-pentadecanoyl-ACP + acyl carrier protein + CO2  (cytosol)
   Genes: SA21262_RS08575 and SA21262_RS08580
   MetaNetX MNXR47573

61. 14-methyl-3-oxo-pentadecanoyl-ACPNADP+ oxidoreductase, EC 1.1.1.100
   14-methyl-3-oxo-pentadecanoyl-ACP + H+ + NADPH ⇌ 14-methyl-3-hydroxy-pentadecanoyl-ACP + NADP+  (cytosol)
   Genes: SA21262_RS04925
   MetaNetX MNXR27704

62. 14-methyl-trans-pentadec-2-enoyl-ACPNAD+ oxidoreductase (A-specific), EC 1.3.1.9
   14-methyl-trans-pentadec-2-enoyl-ACP + H+ + NADH → 14-methyl-pentadecanoyl-ACP + NAD+  (cytosol)
   Genes: SA21262_RS12890
   MetaNetX MNXR27724

63. 4-methyl-trans-pent-2-enoyl-ACPNAD+ oxidoreductase (A-specific), EC 1.3.1.9
   4-methyl-trans-pent-2-enoyl-ACP + H+ + NADH → 4-methyl-pentanoyl-ACP + NAD+  (cytosol)
   Genes: SA21262_RS12890
   MetaNetX MNXR27719

64. 4-methyl-pentanoyl-ACPmalonyl-[acyl-carrier-protein] C-acyltransferase (decarboxylating), EC 2.3.1.41
   4-methyl-pentanoyl-ACP + H+ + Malonyl-[acyl-carrier protein] → 6-methyl-3-oxo-heptanoyl-ACP + acyl carrier protein + CO2  (cytosol)
   Genes: SA21262_RS08575 and SA21262_RS08580
   MetaNetX MNXR47569

65. 6-methyl-3-oxo-heptanoyl-ACPNADP+ oxidoreductase, EC 1.1.1.100
   6-methyl-3-oxo-heptanoyl-ACP + H+ + NADPH ⇌ 6-methyl-3-hydroxy-heptanoyl-ACP + NADP+  (cytosol)
   Genes: SA21262_RS04925
   MetaNetX MNXR27688

66. 6-methyl-trans-hept-2-enoyl-ACPNAD+ oxidoreductase (A-specific), EC 1.3.1.9
   6-methyl-trans-hept-2-enoyl-ACP + H+ + NADH → 6-methyl-heptanoyl-ACP + NAD+  (cytosol)
   Genes: SA21262_RS12890
   MetaNetX MNXR27720

67. 6-methyl-heptanoyl-ACPmalonyl-[acyl-carrier-protein] C-acyltransferase (decarboxylating), EC 2.3.1.41
   6-methyl-heptanoyl-ACP + H+ + Malonyl-[acyl-carrier protein] → 8-methyl-3-oxo-nonanoyl-ACP + acyl carrier protein + CO2  (cytosol)
   Genes: SA21262_RS08580 and SA21262_RS08575
   MetaNetX MNXR47570

68. 8-methyl-3-oxo-nonanoyl-ACPNADP+ oxidoreductase, EC 1.1.1.100
   8-methyl-3-oxo-nonanoyl-ACP + H+ + NADPH ⇌ 8-methyl-3-hydroxy-nonanoyl-ACP + NADP+  (cytosol)
   Genes: SA21262_RS04925
   MetaNetX MNXR27692

69. 8-methyl-trans-non-2-enoyl-ACPNAD+ oxidoreductase (A-specific), EC 1.3.1.9
   8-methyl-trans-non-2-enoyl-ACP + H+ + NADH → 8-methyl-nonanoyl-ACP + NAD+  (cytosol)
   Genes: SA21262_RS12890
   MetaNetX MNXR27721

70. 8-methyl-nonanoyl-ACPmalonyl-[acyl-carrier-protein] C-acyltransferase (decarboxylating), EC 2.3.1.41
   8-methyl-nonanoyl-ACP + H+ + Malonyl-[acyl-carrier protein] → 10-methyl-3-oxo-undecanoyl-ACP + acyl carrier protein + CO2  (cytosol)
   Genes: SA21262_RS08580 and SA21262_RS08575
   MetaNetX MNXR47571

71. 10-methyl-3-oxo-undecanoyl-ACPNADP+ oxidoreductase, EC 1.1.1.100
   10-methyl-3-oxo-undecanoyl-ACP + H+ + NADPH ⇌ 10-methyl-3-hydroxy-undecanoyl-ACP + NADP+  (cytosol)
   Genes: SA21262_RS04925
   MetaNetX MNXR27696

72. 2-Methylprop-2-enoyl-CoA (2-Methylbut-2-enoyl-CoA), EC 4.2.1.17
   2-methylcrotonoyl-CoA(4-) + H2O ⇌ (2S,3S)-3-hydroxy-2-methylbutanoyl-CoA(4-)  (cytosol)
   Genes: SA21262_RS06090
   MetaNetX MNXR1873

73. 3-hydroxyacyl-CoA dehydrogenase (2-Methylacetoacetyl-CoA), EC 1.1.1.35
   (2S,3S)-3-hydroxy-2-methylbutanoyl-CoA(4-) + NAD+ ⇌ 2-methylacetoacetyl-CoA(4-) + H+ + NADH  (cytosol)
   Genes: SA21262_RS06090 and (SA21262_RS06090 or SA21262_RS09290)
   MetaNetX MNXR2909

74. Fatty-Acid- Coenzyme A Ligase (Tetradecanoate), EC 6.2.1.3
   ATP + CoA + tetradecanoate (n-C14:0) → AMP + Diphosphate + Tetradecanoyl-CoA (n-C14:0CoA)  (cytosol)
   Genes: SA21262_RS14845 or SA21262_RS11965 or SA21262_RS06080

75. C160 Fatty Acid Activation, EC 6.2.1.3
   ATP + CoA + Hexadecanoate (n-C16:0) → AMP + Palmitoyl-CoA (n-C16:0CoA) + Diphosphate  (cytosol)
   Genes: SA21262_RS06080 or SA21262_RS11965 or SA21262_RS14845

76. Fatty-Acid- Coenzyme A Ligase (Hexadecenoate)
   ATP + CoA + Hexadecenoate (n-C16:1) ⇌ AMP + Hexadecenoyl-CoA (n-C16:1CoA) + Diphosphate  (cytosol)
   Genes: SA21262_RS14845 or SA21262_RS11965 or SA21262_RS06080
   MetaNetX MNXR99156

77. C180 Fatty Acid Activation, EC 6.2.1.3
   ATP + CoA + octadecanoate (n-C18:0) → AMP + Diphosphate + Stearoyl-CoA (n-C18:0CoA)  (cytosol)
   Genes: SA21262_RS14845 or SA21262_RS11965 or SA21262_RS06080

78. C181 Fatty Acid Activation, EC 6.2.1.3
   ATP + CoA + octadecenoate (n-C18:1) → AMP + Octadecenoyl-CoA (n-C18:1CoA) + Diphosphate  (cytosol)
   Genes: SA21262_RS14845 or SA21262_RS11965 or SA21262_RS06080

79. fatty-acid--CoA ligase (ANTEISO15), EC 6.2.1.3
   ATP + CoA + Fatty acid (Anteiso-C15:0) ⇌ fa4coa,Anteiso-C15:0 CoA Anteisopentadecanoyl-CoA + AMP + Diphosphate  (cytosol)
   Genes: SA21262_RS06080 or SA21262_RS14845 or SA21262_RS11965
   MetaNetX MNXR27602

80. fatty-acid--CoA ligase (ANTEISO17), EC 6.2.1.3
   ATP + CoA + Fatty acid (Anteiso-C17:0) ⇌ fa12coa,Anteiso-C17:0 CoA Anteisoheptadecanoyl-CoA + AMP + Diphosphate  (cytosol)
   Genes: SA21262_RS11965 or SA21262_RS14845 or SA21262_RS06080
   MetaNetX MNXR27605

81. fatty-acid--CoA ligase (ISO14), EC 6.2.1.3
   ATP + CoA + Fatty acid (Iso-C14:0) ⇌ AMP + fa1coa,Iso-C14:0 CoA Isotetradecanoyl-CoA + Diphosphate  (cytosol)
   Genes: SA21262_RS14845 or SA21262_RS11965 or SA21262_RS06080
   MetaNetX MNXR27601

82. fatty-acid--CoA ligase (ISO15), EC 6.2.1.3
   ATP + CoA + Fatty acid (Iso-C15:0) ⇌ AMP + fa3coa,Iso-C15:0 CoA Isopentadecanoyl-CoA + Diphosphate  (cytosol)
   Genes: SA21262_RS06080 or SA21262_RS14845 or SA21262_RS11965
   MetaNetX MNXR27603

83. fatty-acid--CoA ligase (ISO16), EC 6.2.1.3
   ATP + CoA + Fatty acid (iso-C16:0) ⇌ AMP + fa6coa,Iso-C16:0 CoA Isohexadecanoyl-CoA + Diphosphate  (cytosol)
   Genes: SA21262_RS14845 or SA21262_RS11965 or SA21262_RS06080
   MetaNetX MNXR27604

84. fatty-acid--CoA ligase (ISO17), EC 6.2.1.3
   ATP + CoA + Fatty acid (Iso-C17:0) ⇌ AMP + fa11coa, Iso-C17:0 CoA Isoheptadecanoyl-CoA + Diphosphate  (cytosol)
   Genes: SA21262_RS06080 or SA21262_RS11965 or SA21262_RS14845
   MetaNetX MNXR27606

85. 3-hydroxyacyl-CoA dehydrogenase (acetoacetyl-CoA), EC 1.1.1.35
   Acetoacetyl-CoA + H+ + NADH ⇌ (S)-3-hydroxybutanoyl-CoA(4-) + NAD+  (cytosol)
   Genes: (SA21262_RS09290 or SA21262_RS06090) and SA21262_RS06090
   MetaNetX MNXR2899

86. 3-hydroxyacyl-CoA dehydrogenase (3-oxohexanoyl-CoA), EC 1.1.1.35
   3-Oxohexanoyl-CoA + H+ + NADH ⇌ (S)-3-Hydroxyhexanoyl-CoA + NAD+  (cytosol)
   Genes: (SA21262_RS06090 or SA21262_RS09290) and SA21262_RS06090
   MetaNetX MNXR2901

87. 3-hydroxyacyl-CoA dehydrogenase (3-oxooctanoyl-CoA), EC 1.1.1.35
   3-Oxooctanoyl-CoA + H+ + NADH ⇌ (S)-3-Hydroxyoctanoyl-CoA + NAD+  (cytosol)
   Genes: SA21262_RS06090 and (SA21262_RS06090 or SA21262_RS09290)
   MetaNetX MNXR2902

88. 3-hydroxyacyl-CoA dehydrogenase (3-oxodecanoyl-CoA), EC 1.1.1.35
   3-Oxodecanoyl-CoA + H+ + NADH ⇌ (S)-3-Hydroxydecanoyl-CoA + NAD+  (cytosol)
   Genes: SA21262_RS06090 and (SA21262_RS06090 or SA21262_RS09290)
   MetaNetX MNXR2903

89. 3-hydroxyacyl-CoA dehydrogenase (3-oxododecanoyl-CoA), EC 1.1.1.35
   3-Oxododecanoyl-CoA + H+ + NADH ⇌ (S)-3-Hydroxydodecanoyl-CoA + NAD+  (cytosol)
   Genes: SA21262_RS06090 and (SA21262_RS06090 or SA21262_RS09290)
   MetaNetX MNXR2904

90. 3-hydroxyacyl-CoA dehydrogenase (3-oxotetradecanoyl-CoA), EC 1.1.1.35
   3-Oxotetradecanoyl-CoA + H+ + NADH ⇌ (S)-3-Hydroxytetradecanoyl-CoA + NAD+  (cytosol)
   Genes: (SA21262_RS09290 or SA21262_RS06090) and SA21262_RS06090
   MetaNetX MNXR2905

91. 3-hydroxyacyl-CoA dehydrogenase (3-oxohexadecanoyl-CoA), EC 1.1.1.35
   3-oxopalmitoyl-CoA(4-) + H+ + NADH ⇌ (S)-3-Hydroxyhexadecanoyl-CoA + NAD+  (cytosol)
   Genes: SA21262_RS06090 and (SA21262_RS06090 or SA21262_RS09290)
   MetaNetX MNXR2906

92. 3-hydroxyadipyl-CoA dehydrogenase (NADH), EC 1.1.1.35
   (3S)-3-Hydroxyadipyl-CoA + NAD+ → H+ + NADH + 3-Oxoadipyl-CoA  (cytosol)
   Genes: SA21262_RS06090 and (SA21262_RS06090 or SA21262_RS09290)
   MetaNetX MNXR60328

93. beta-ketoacyl-ACP synthase, EC 2.3.1.41
   Acetyl-ACP + H+ + Malonyl-[acyl-carrier protein] → acyl carrier protein + Acetoacetyl-ACP + CO2  (cytosol)
   Genes: SA21262_RS08575 and SA21262_RS08580
   MetaNetX MNXR83172

94. 3-oxoacyl-[acyl-carrier-protein] reductase (n-C4:0), EC 1.1.1.100
   Acetoacetyl-ACP + H+ + NADPH ⇌ (3R)-3-Hydroxyacyl-[acyl-carrier protein] + NADP+  (cytosol)
   Genes: SA21262_RS04925
   MetaNetX MNXR74285

95. 3-hydroxyacyl-[acyl-carrier-protein] dehydratase (n-C4:0), EC 4.2.1.59
   (3R)-3-Hydroxyacyl-[acyl-carrier protein] → But-2-enoyl-[acyl-carrier protein] + H2O  (cytosol)
   MetaNetX MNXR71008

96. enoyl-[acyl-carrier-protein] reductase (NADH) (n-C4:0), EC 1.3.1.9
   But-2-enoyl-[acyl-carrier protein] + H+ + NADH → Butyryl-ACP (n-C4:0ACP) + NAD+  (cytosol)
   Genes: SA21262_RS12890

97. 3-oxoacyl-[acyl-carrier-protein] synthase (n-C6:0), EC 2.3.1.41
   Butyryl-ACP (n-C4:0ACP) + H+ + Malonyl-[acyl-carrier protein] → 3-Oxohexanoyl-[acyl-carrier protein] + acyl carrier protein + CO2  (cytosol)
   Genes: SA21262_RS08580 and SA21262_RS08575
   MetaNetX MNXR81385

98. 3-oxoacyl-[acyl-carrier-protein] reductase (n-C6:0), EC 1.1.1.100
   3-Oxohexanoyl-[acyl-carrier protein] + H+ + NADPH ⇌ (R)-3-Hydroxyhexanoyl-[acyl-carrier protein] + NADP+  (cytosol)
   Genes: SA21262_RS04925
   MetaNetX MNXR68190

99. 3-hydroxyacyl-[acyl-carrier-protein] dehydratase (n-C6:0), EC 4.2.1.59
   (R)-3-Hydroxyhexanoyl-[acyl-carrier protein] → H2O + trans-Hex-2-enoyl-[acyl-carrier protein]  (cytosol)
   MetaNetX MNXR68177

100. enoyl-[acyl-carrier-protein] reductase (NADH) (n-C6:0), EC 1.3.1.9
   H+ + NADH + trans-Hex-2-enoyl-[acyl-carrier protein] → Hexanoyl-ACP (n-C6:0ACP) + NAD+  (cytosol)
   Genes: SA21262_RS12890
   MetaNetX MNXR68780

101. 3-oxoacyl-[acyl-carrier-protein] synthase (n-C8:0), EC 2.3.1.41
   H+ + Hexanoyl-ACP (n-C6:0ACP) + Malonyl-[acyl-carrier protein] → 3-Oxooctanoyl-[acyl-carrier protein] + acyl carrier protein + CO2  (cytosol)
   Genes: SA21262_RS08580 and SA21262_RS08575
   MetaNetX MNXR81386

102. 3-oxoacyl-[acyl-carrier-protein] reductase (n-C8:0), EC 1.1.1.100
   3-Oxooctanoyl-[acyl-carrier protein] + H+ + NADPH ⇌ (R)-3-Hydroxyoctanoyl-[acyl-carrier protein] + NADP+  (cytosol)
   Genes: SA21262_RS04925
   MetaNetX MNXR68191

103. 3-hydroxyacyl-[acyl-carrier-protein] dehydratase (n-C8:0), EC 4.2.1.59
   (R)-3-Hydroxyoctanoyl-[acyl-carrier protein] → H2O + trans-Oct-2-enoyl-[acyl-carrier protein]  (cytosol)
   MetaNetX MNXR68178

104. enoyl-[acyl-carrier-protein] reductase (NADH) (n-C8:0), EC 1.3.1.9
   H+ + NADH + trans-Oct-2-enoyl-[acyl-carrier protein] → NAD+ + Octanoyl-ACP (n-C8:0ACP)  (cytosol)
   Genes: SA21262_RS12890
   MetaNetX MNXR68782

105. 3-oxoacyl-[acyl-carrier-protein] synthase (n-C10:0), EC 2.3.1.41
   H+ + Malonyl-[acyl-carrier protein] + Octanoyl-ACP (n-C8:0ACP) → 3-Oxodecanoyl-[acyl-carrier protein] + acyl carrier protein + CO2  (cytosol)
   Genes: SA21262_RS08575 and SA21262_RS08580
   MetaNetX MNXR81380

106. 3-oxoacyl-[acyl-carrier-protein] reductase (n-C10:0), EC 1.1.1.100
   3-Oxodecanoyl-[acyl-carrier protein] + H+ + NADPH ⇌ (R)-3-Hydroxydecanoyl-[acyl-carrier protein] + NADP+  (cytosol)
   Genes: SA21262_RS04925
   MetaNetX MNXR68183

107. 3-hydroxyacyl-[acyl-carrier-protein] dehydratase (n-C10:0), EC 4.2.1.59
   (R)-3-Hydroxydecanoyl-[acyl-carrier protein] → H2O + trans-Dec-2-enoyl-[acyl-carrier protein]  (cytosol)
   MetaNetX MNXR68167

108. enoyl-[acyl-carrier-protein] reductase (NADH) (n-C10:0), EC 1.3.1.9
   H+ + NADH + trans-Dec-2-enoyl-[acyl-carrier protein] → Decanoyl-ACP (n-C10:0ACP) + NAD+  (cytosol)
   Genes: SA21262_RS12890
   MetaNetX MNXR68768

109. 3-oxoacyl-[acyl-carrier-protein] synthase (n-C12:0), EC 2.3.1.41
   Decanoyl-ACP (n-C10:0ACP) + H+ + Malonyl-[acyl-carrier protein] → 3-Oxododecanoyl-[acyl-carrier protein] + acyl carrier protein + CO2  (cytosol)
   Genes: SA21262_RS08575 and SA21262_RS08580
   MetaNetX MNXR81381

110. 3-oxoacyl-[acyl-carrier-protein] reductase (n-C12:0), EC 1.1.1.100
   3-Oxododecanoyl-[acyl-carrier protein] + H+ + NADPH ⇌ (R)-3-Hydroxydodecanoyl-[acyl-carrier protein] + NADP+  (cytosol)
   Genes: SA21262_RS04925
   MetaNetX MNXR68184

111. 3-hydroxyacyl-[acyl-carrier-protein] dehydratase (n-C12:0), EC 4.2.1.59
   (R)-3-Hydroxydodecanoyl-[acyl-carrier protein] → H2O + trans-Dodec-2-enoyl-[acyl-carrier protein]  (cytosol)
   MetaNetX MNXR68168

112. enoyl-[acyl-carrier-protein] reductase (NADH) (n-C12:0), EC 1.3.1.9
   H+ + NADH + trans-Dodec-2-enoyl-[acyl-carrier protein] → Dodecanoyl-ACP (n-C12:0ACP) + NAD+  (cytosol)
   Genes: SA21262_RS12890
   MetaNetX MNXR68770

113. 3-oxoacyl-[acyl-carrier-protein] synthase (n-C14:0), EC 2.3.1.41
   Dodecanoyl-ACP (n-C12:0ACP) + H+ + Malonyl-[acyl-carrier protein] → 3-Oxotetradecanoyl-[acyl-carrier protein] + acyl carrier protein + CO2  (cytosol)
   Genes: SA21262_RS08580 and SA21262_RS08575
   MetaNetX MNXR81382

114. 3-oxoacyl-[acyl-carrier-protein] reductase (n-C14:0), EC 1.1.1.100
   3-Oxotetradecanoyl-[acyl-carrier protein] + H+ + NADPH ⇌ (R)-3-Hydroxytetradecanoyl-[acyl-carrier protein] + NADP+  (cytosol)
   Genes: SA21262_RS04925
   MetaNetX MNXR68185

115. 3-hydroxyacyl-[acyl-carrier-protein] dehydratase (n-C14:0), EC 4.2.1.59
   (R)-3-Hydroxytetradecanoyl-[acyl-carrier protein] → H2O + trans-Tetradec-2-enoyl-[acyl-carrier protein]  (cytosol)
   MetaNetX MNXR68170

116. enoyl-[acyl-carrier-protein] reductase (NADH) (n-C14:0), EC 1.3.1.9
   H+ + NADH + trans-Tetradec-2-enoyl-[acyl-carrier protein] → Myristoyl-ACP (n-C14:0ACP) + NAD+  (cytosol)
   Genes: SA21262_RS12890
   MetaNetX MNXR68773

117. 3-oxoacyl-[acyl-carrier-protein] synthase (n-C16:0), EC 2.3.1.41
   H+ + Malonyl-[acyl-carrier protein] + Myristoyl-ACP (n-C14:0ACP) → 3-Oxohexadecanoyl-[acyl-carrier protein] + acyl carrier protein + CO2  (cytosol)
   Genes: SA21262_RS08580 and SA21262_RS08575
   MetaNetX MNXR81383

118. 3-oxoacyl-[acyl-carrier-protein] reductase (n-C16:0), EC 1.1.1.100
   3-Oxohexadecanoyl-[acyl-carrier protein] + H+ + NADPH ⇌ R-3-hydroxypalmitoyl-[acyl-carrier protein] + NADP+  (cytosol)
   Genes: SA21262_RS04925
   MetaNetX MNXR68186

119. 3-hydroxyacyl-[acyl-carrier-protein] dehydratase (n-C16:0), EC 4.2.1.59
   R-3-hydroxypalmitoyl-[acyl-carrier protein] → H2O + trans-Hexadec-2-enoyl-[acyl-carrier protein]  (cytosol)
   MetaNetX MNXR68172

120. enoyl-[acyl-carrier-protein] reductase (NADH) (n-C16:0), EC 1.3.1.9
   H+ + NADH + trans-Hexadec-2-enoyl-[acyl-carrier protein] → NAD+ + Palmitoyl-ACP (n-C16:0ACP)  (cytosol)
   Genes: SA21262_RS12890
   MetaNetX MNXR74372

121. 3-oxoacyl-[acyl-carrier-protein] synthase (n-C18:0), EC 2.3.1.41
   H+ + Malonyl-[acyl-carrier protein] + Palmitoyl-ACP (n-C16:0ACP) → 3-Oxooctadecanoyl-[acyl-carrier protein] + acyl carrier protein + CO2  (cytosol)
   Genes: SA21262_RS08575 and SA21262_RS08580
   MetaNetX MNXR79893

122. 3-oxoacyl-[acyl-carrier-protein] reductase (n-C18:0), EC 1.1.1.100
   3-Oxooctadecanoyl-[acyl-carrier protein] + H+ + NADPH ⇌ (R)-3-Hydroxyoctadecanoyl-[acyl-carrier protein] + NADP+  (cytosol)
   Genes: SA21262_RS04925
   MetaNetX MNXR27735

123. 3-hydroxyacyl-[acyl-carrier-protein] dehydratase (n-C18:0), EC 4.2.1.59
   (R)-3-Hydroxyoctadecanoyl-[acyl-carrier protein] → H2O + trans-octadec-2-enoyl-[acyl-carrier protein]  (cytosol)
   MetaNetX MNXR27736

124. enoyl-[acyl-carrier-protein] reductase (NADH) (n-C18:0), EC 1.3.1.9
   H+ + NADH + trans-octadec-2-enoyl-[acyl-carrier protein] → NAD+ + Octadecanoyl-ACP (n-C18:0ACP)  (cytosol)
   Genes: SA21262_RS12890
   MetaNetX MNXR27738